# De Novo Triacylglycerol Biosynthesis TG(16:0/18:3(6Z,9Z,12Z)/20:4(5Z,8Z,11Z,14Z)) (SMP0017986, PW018861)

Organism: Homo sapiens
Category: Metabolic

## Summary
A triglyceride (TG, triacylglycerol, TAG, or triacylglyceride) is an ester derived from glycerol and three fatty acids. Triglycerides are the main constituents of body fat in humans and other animals, as well as vegetable fat. They are also present in the blood to enable the bidirectional transference of adipose fat and blood glucose from the liver, and are a major component of human skin oils. (Wikipedia) De novo biosynthesis of triglycerides is also known as the phosphatidic acid pathway, and it is mainly associated with the liver and adipose tissue. All membrane-localized enzymes are coloured dark green in the image. First, dihydroxyacetone phosphate (or glycerone phosphate) from glycolysis is used by the cytosolic enzyme glycerol-3-phosphate dehydrogenase [NAD(+)] to synthesize sn-glycerol 3-phosphate. Second, the mitochondrial outer membrane enzyme glycerol-3-phosphate acyltransferase esterifies an acyl-group to the sn-1 position of sn-glycerol 3-phosphate to form 1-acyl-sn-glycerol 3-phosphate (lysophosphatidic acid or LPA). The next three steps are localized to the endoplasmic reticulum membrane. The enzyme 1-acyl-sn-glycerol-3-phosphate acyltransferase converts LPA into phosphatidic acid (1,2-diacyl-sn-glycerol 3-phosphate) by esterifying an acyl-group to the sn-2 position of the glycerol backbone. Next, magnesium-dependent phosphatidate phosphatase catalyzes the conversion of phosphatidic acid into diacylglycerol. Last, the enzyme diacylglycerol O-acyltransferase synthesizes triacylglycerol from diacylglycerol and a fatty acyl-CoA.

## Reactions and transport
1. NADH + Dihydroxyacetone phosphate + Hydrogen Ion => NAD + Glycerol 3-phosphate; catalyst: Glycerol-3-phosphate dehydrogenase [NAD(+)], cytoplasmic (GPD1)
2. Palmityl-CoA + Glycerol 3-phosphate => Coenzyme A + LPA(16:0/0:0); catalyst: Glycerol-3-phosphate acyltransferase 1, mitochondrial (GPAM)
3. LPA(16:0/0:0) + gamma-Linolenoyl-CoA => Coenzyme A + PA(16:0/18:3(6Z,9Z,12Z)); catalyst: 1-acyl-sn-glycerol-3-phosphate acyltransferase alpha (AGPAT1)
4. PA(16:0/18:3(6Z,9Z,12Z)) + Water => DG(16:0/18:3(6Z,9Z,12Z)/0:0) + Phosphate; catalyst: Phosphatidate phosphatase LPIN1 (LPIN1)
5. DG(16:0/18:3(6Z,9Z,12Z)/0:0) + Arachidonyl-CoA => Coenzyme A + TG(16:0/18:3(6Z,9Z,12Z)/20:4(5Z,8Z,11Z,14Z)); catalyst: Diacylglycerol O-acyltransferase 1 (DGAT1)

## Linked pathways
Glycolysis via Dihydroxyacetone phosphate

## Proteins
1-acyl-sn-glycerol-3-phosphate acyltransferase alpha (AGPAT1, Q99943); Diacylglycerol O-acyltransferase 1 (DGAT1, O75907); Glycerol-3-phosphate acyltransferase 1, mitochondrial (GPAM, Q9HCL2); Glycerol-3-phosphate dehydrogenase [NAD(+)], cytoplasmic (GPD1, P21695); Phosphatidate phosphatase LPIN1 (LPIN1, Q14693)

## Metabolites
Arachidonyl-CoA; Coenzyme A; DG(16:0/18:3(6Z,9Z,12Z)/0:0); Dihydroxyacetone phosphate; Glycerol 3-phosphate; Hydrogen Ion; LPA(16:0/0:0); NAD; NADH; PA(16:0/18:3(6Z,9Z,12Z)); Palmityl-CoA; Phosphate; TG(16:0/18:3(6Z,9Z,12Z)/20:4(5Z,8Z,11Z,14Z)); Water; gamma-Linolenoyl-CoA

## References
PMID 18238778, PMID 21873652, PMID 16214399, PMID 8944226, PMID 24549054, PMID 7772607, PMID 14702039, PMID 17974005